One subsystem of Lactobacillus sakei strain RI-516 (Tjmoutinho/Lactobacillus), a genome-scale metabolic model of Latilactobacillus sakei: 4 reactions and 3 genes.
The model file names no subsystems; reactions are grouped by the subsystem or pathway that their identifiers have in BiGG, VMH, KEGG or MetaCyc, so a group may be only a fragment of its pathway.

- H2O + CELB -> 2 beta-D-Glucose in the cytosol. cellobiose glucohydrolase (EC 3.2.1.21), encoded by 1599__SBML_DOTCSBML_DOT__peg_._1701.
- H+ + Glucose-1-phosphate + 1,3-Bisphospho-D-glycerate <-> 3-Phosphoglycerate + alpha-D-glucose-1,6-biphosphate in the cytosol. 3-phospho-D-glyceroyl-phosphate:alpha-D-glucose-1-phosphate 6-phosphotransferase (EC 2.7.1.106), encoded by 1599__SBML_DOTCSBML_DOT__peg_._1619.
- H2O + Trehalose 6-phosphate <-> D-Glucose + D-glucose-6-phosphate in the cytosol. alpha,alpha-Trehalose-6-phosphate phosphoglucohydrolase (EC 3.2.1.122, 3.2.1.93), encoded by 1599__SBML_DOTCSBML_DOT__peg_._1768.
- H2O + CELB -> 2 D-Glucose in the cytosol. cellobiose glucohydrolase (EC 3.2.1.21, 3.2.1.74), encoded by 1599__SBML_DOTCSBML_DOT__peg_._1701.

Subsystem: Starch and sucrose metabolism